One subsystem of eciCHO3595_unblocked (LewisLabUCSD/iCHO3K), a genome-scale metabolic model of an organism or community that the file does not name: 7 reactions and 12 genes.
The model file names no subsystems; reactions are grouped by the subsystem or pathway that their identifiers have in BiGG, VMH, KEGG or MetaCyc, so a group may be only a fragment of its pathway.

reaction | equation | compartment | EC | gene rule | PMID
cystathionine beta-synthase | l-homocysteine + l-serine → h2o + l-cystathionine | cytosol | 4.2.1.22 | G_100762141 | -
cystathionine g-lyase | h2o + l-cystathionine → ammonium + 2-oxobutanoate + l-cysteine | cytosol | 4.4.1.1 | G_100752127 | -
DNA (cytosine-5-)-methyltransferase, nucleus | s-adenosyl-l-methionine + DNA → s-adenosyl-l-homocysteine + dna 5-methylcytosine + H+ | nucleus | 2.1.1.37 | G_100762713 or G_100773025 or G_100751727 or G_100771064 | -
DNA (cytosine-5-)-methyltransferase | s-adenosyl-l-methionine + dna cytosine ⇌ s-adenosyl-l-homocysteine + dna 5-methylcytosine + H+ | nucleus | 2.1.1.37 | G_100760192 or G_100751727 | -
methionine synthase | l-homocysteine + 5-methyltetrahydrofolate → H+ + l-methionine + 5,6,7,8-tetrahydrofolate | cytosol | 2.1.1.13 | G_100763416 | -
methionine adenosyltransferase | atp c10h12n5o13p3 + h2o + l-methionine → diphosphate + s-adenosyl-l-methionine + phosphate | cytosol | 2.5.1.6 | G_100758089 or (G_100772831 and G_100752327) | -
L-Amino-Acid Oxidase | h2o + o2 + l-methionine → ammonium + hydrogen peroxide + 2-keto-4-methylthiobutyrate | cytosol | 1.4.3.2 | G_100773063 | -

Genes: G_100752127, G_100762141, G_100762713, G_100773025, G_100751727, G_100771064, G_100758089, G_100772831, G_100752327, G_100763416, G_100773063, G_100760192

Subsystem: Methionine Metabolism